Starch and sucrose metabolism in Salmonella enterica subsp enterica serovar Enteritidis str 561362 9 7
Subsystem of AGORA2 Salmonella enterica subsp enterica serovar Enteritidis str 561362 9 7, a genome-scale metabolic model of Salmonella enterica subsp enterica serovar Enteritidis str 561362 9 7, version 2.01. It holds 20 reactions and 13 genes.

1. Amylomaltase (maltotriose), EC 2.4.1.25
   Maltose + maltotriose -> D-glucose + Maltotetraose  (cytosol)
   Genes: SEEE6297_RS32265
   MetaNetX MNXR94163

2. beta-glucosidase (methyl-alpha-D-glucoside), EC 3.2.1.21
   Water + alpha-Methyl-D-glucoside <-> D-glucose + methanol  (cytosol)
   Genes: SEEE6297_RS41235
   MetaNetX MNXR94312

3. beta-glucosidase, EC 3.2.1.21
   Water + beta-Methylglucoside <-> D-glucose + methanol  (cytosol)
   Genes: SEEE6297_RS41235
   MetaNetX MNXR94313

4. Amylomaltase (maltotetraose), EC 2.4.1.25
   Maltose + Maltotetraose -> D-glucose + maltopentaose  (cytosol)
   Genes: SEEE6297_RS32265
   MetaNetX MNXR94164

5. Amylomaltase (maltopentaose), EC 2.4.1.25
   Maltose + maltopentaose -> D-glucose + Maltohexaose  (cytosol)
   Genes: SEEE6297_RS32265
   MetaNetX MNXR94165

6. Amylomaltase (maltohexaose), EC 2.4.1.25
   Maltose + Maltohexaose -> D-glucose + maltoheptaose  (cytosol)
   Genes: SEEE6297_RS32265
   MetaNetX MNXR94166

7. Maltodextrin phosphorylase (maltoheptaose), EC 2.4.1.1
   maltoheptaose + hydrogenphosphate <-> D-Glucose 1-phosphate + Maltohexaose  (cytosol)
   Genes: SEEE6297_RS32260
   MetaNetX MNXR39736

8. Glucose-1-phosphate cytidylyltransferase (EC 2.7.7.33)
   CTP + D-Glucose 1-phosphate + proton <-> CDPglucose + Diphosphate  (cytosol)
   Genes: SEEE6297_RS38395
   MetaNetX MNXR71287

9. Maltodextrin phosphorylase (maltopentaose), EC 2.4.1.1
   maltopentaose + hydrogenphosphate <-> D-Glucose 1-phosphate + Maltotetraose  (cytosol)
   Genes: SEEE6297_RS32260
   MetaNetX MNXR83380

10. Maltodextrin phosphorylase (maltohexaose), EC 2.4.1.1
   Maltohexaose + hydrogenphosphate <-> D-Glucose 1-phosphate + maltopentaose  (cytosol)
   Genes: SEEE6297_RS32260
   MetaNetX MNXR39735

11. 1,4-beta-D-Glucan glucohydrolase, EC 3.2.1.21
   cellobiose + Water -> 2 D-glucose  (cytosol)
   Genes: SEEE6297_RS41235
   MetaNetX MNXR6106

12. glycogen synthase (ADPGlc), EC 2.4.1.21
   ADP alpha-D-glucoside(2-) -> ADP + Glycogen + proton  (cytosol)
   Genes: SEEE6297_RS32160
   MetaNetX MNXR80378

13. glycogen phosphorylase
   Glycogen + hydrogenphosphate -> D-Glucose 1-phosphate  (cytosol)
   Genes: SEEE6297_RS32260 or SEEE6297_RS32165
   MetaNetX MNXR93939

14. Alpha-Glucosidase, EC 3.2.1.20
   Water + Maltose -> 2 D-glucose  (cytosol)
   Genes: SEEE6297_RS36395
   KEGG R00028; MetaNetX MNXR101350

15. maltose-6-phosphate hydrolase, EC 3.2.1.122
   Water + Maltose 6-phosphate -> D-Glucose 6-phosphate + D-glucose  (cytosol)
   MetaNetX MNXR93691

16. alpha,alpha-trehalose-phosphate synthase (UDP-forming), EC 2.4.1.15
   D-Glucose 6-phosphate + UDPglucose -> proton + alpha,alpha-Trehalose 6-phosphate + UDP  (cytosol)
   Genes: SEEE6297_RS25420
   MetaNetX MNXR69996

17. trehalose-6-phosphate hydrolase, EC 3.2.1.93
   Water + alpha,alpha-Trehalose 6-phosphate -> D-Glucose 6-phosphate + D-glucose  (cytosol)
   Genes: SEEE6297_RS24680
   MetaNetX MNXR93690

18. trehalose-phosphatase, EC 3.1.3.12
   Water + alpha,alpha-Trehalose 6-phosphate -> hydrogenphosphate + Trehalose  (cytosol)
   Genes: SEEE6297_RS25415
   MetaNetX MNXR5121

19. Alpha, Alpha-Trehalase, EC 3.2.1.28
   Water + Trehalose -> 2 D-glucose  (cytosol)
   Genes: SEEE6297_RS37525 or SEEE6297_RS31835
   KEGG R06103; MetaNetX MNXR95163

20. maltose O-acetyltransferase, EC 2.3.1.79
   Acetyl-CoA + Maltose <-> Acetyl-maltose + Coenzyme A  (cytosol)
   Genes: SEEE6297_RS36055
   MetaNetX MNXR3392

Genes: SEEE6297_RS32265, SEEE6297_RS41235, SEEE6297_RS38395, SEEE6297_RS32260, SEEE6297_RS32165, SEEE6297_RS32160, SEEE6297_RS36395, SEEE6297_RS36055, SEEE6297_RS24680, SEEE6297_RS25415, SEEE6297_RS25420, SEEE6297_RS37525, SEEE6297_RS31835